One subsystem of 69713.4 (emmamglass/ProbioticsAndWomensHealth), a genome-scale metabolic model of Treponema socranskii subsp. buccale: 18 reactions and 26 genes.
The model file names no subsystems; reactions are grouped by the subsystem or pathway that their identifiers have in BiGG, VMH, KEGG or MetaCyc, so a group may be only a fragment of its pathway.
Gene identifiers with a prefix, such as tbe:Trebr_1086, appear to be sequence matches in KEGG and can belong to other species.

1. 2-Dehydro-3-Deoxy-D-Gluconate-6-Phosphate D-Glyceraldehyde-3-Phosphate-Lyase, EC 4.1.2.-, 4.1.2.14
   2-Keto-3-deoxy-6-phosphogluconate <=> Glyceraldehyde3-phosphate + Pyruvate  (cytosol)
   Genes: tbe:Trebr_1086

2. Transketolase, EC 2.2.1.1
   D-Xylulose5-phosphate + alpha-D-Ribose 5-phosphate <=> Sedoheptulose7-phosphate + Glyceraldehyde3-phosphate  (cytosol)
   Genes: str:Sterm_1467 or ccel:CCDG5_1861 or ccel:CCDG5_1860 or tsu:Tresu_1465 or lgo:JCM16774_0254

3. D-Fructose 6-phosphate:D-glyceraldehyde-3-phosphate glycolaldehyde transferase, EC 2.2.1.1
   D-Xylulose5-phosphate + D-Erythrose4-phosphate <=> 6-O-phosphonato-beta-D-fructofuranose + Glyceraldehyde3-phosphate  (cytosol)
   Genes: str:Sterm_1467 or ccel:CCDG5_1861 or ccel:CCDG5_1860 or tsu:Tresu_1465 or lgo:JCM16774_0254

4. 2-Deoxy-D-Ribose-5-Phosphate Acetaldehyde-Lyase (D-Glyceraldehyde-3-Phosphate-Forming), EC 4.1.2.4
   deoxyribose-5-phosphate <=> Acetaldehyde + Glyceraldehyde3-phosphate  (cytosol)
   Genes: cthm:CFE_0834

5. D-Arabino-Hex-3-Ulose-6-Phosphate Isomerase, EC 5.3.1.27
   D-arabino-6-Phospho-hex-3-ulose <=> 6-O-phosphonato-beta-D-fructofuranose  (cytosol)
   Genes: pgp:CUJ91_31790

6. Phosphoglucomutase, EC 5.4.2.2, 5.4.2.7
   Ribose 1-phosphate <=> alpha-D-Ribose 5-phosphate  (cytosol)
   Genes: tsu:Tresu_2063 or tbe:Trebr_1942 or salx:SALLE_v1c03860

7. ATP:2-dehydro-3-deoxy-D-gluconate 6-phosphotransferase, EC 2.7.1.45
   2-keto-3-deoxygluconate + ATP <=> 2-Dehydro-3-deoxy-D-galactonate 6-phosphate + ADP + H+  (cytosol)
   Genes: cthd:CDO33_15655 or llp:GH975_03455

8. Ribokinase, EC 2.7.1.15
   D-Ribose + ATP <=> ADP + H+ + ribose-5-phosphate  (cytosol)
   Genes: csh:Closa_1899 or gim:F1728_10475 or mbj:KQ51_01759 or tbe:Trebr_0267 or psx:DR96_28

9. 5-phosphoribose isomerase, EC 5.3.1.6
   ribose-5-phosphate <=> D-Ribulose5-phosphate  (cytosol)
   Genes: tpk:JO40_07220 or trm:JO41_09320

10. Phosphogluconate Dehydrogenase (Decarboxylating), EC 1.1.1.351, 1.1.1.44
   6-Phospho-D-gluconate + NADP <=> NADPH + CO2 + D-Ribulose5-phosphate  (cytosol)
   Genes: sgp:SpiGrapes_1440

11. Erythrose-4-Phosphate Epimerase, EC 5.1.3.1
   D-Ribulose5-phosphate <=> D-Xylulose5-phosphate  (cytosol)
   Genes: tbe:Trebr_1730

12. 5-phosphoribose pyrophosphorylase, EC 2.7.6.1
   ATP + ribose-5-phosphate <=> AMP + H+ + PRPP  (cytosol)
   Genes: tbe:Trebr_1111

13. Deoxyribokinase, EC 2.7.1.15
   deoxyribose-5-phosphate + ADP + H+ <=> Thyminose + ATP  (cytosol)
   Genes: csh:Closa_1899 or gim:F1728_10475 or mbj:KQ51_01759 or tbe:Trebr_0267 or psx:DR96_28

14. 6-Phosphogluconolactonase, EC 3.1.1.31
   6-phospho-D-glucono-1-5-lactone + H2O <=> H+ + 6-Phospho-D-gluconate  (cytosol)
   Genes: scc:Spico_0154

15. Gluconokinase, EC 2.7.1.12
   ATP + GLCN <=> ADP + H+ + 6-Phospho-D-gluconate  (cytosol)
   Genes: csci:HDCHBGLK_00717

16. D-glucose:ubiquinone oxidoreductase, EC 1.1.5.2
   Q + ALPHA-D-GLUCOSE <=> Gluconolactone + QH2  (cytosol)

17. D-Glucono-1,5-lactone lactonohydrolase, EC 3.1.1.17
   Gluconolactone + H2O <=> GLCN + H+  (cytosol)
   Genes: psl:Psta_4204

18. D-glucose:ubiquinone oxidoreductase, EC 1.1.5.2
   beta-D-Glucose + Q <=> Gluconolactone + QH2  (cytosol)

Subsystem: Pentose phosphate pathway